One subsystem of AGORA2 Staphylococcus epidermidis SK135, a genome-scale metabolic model of Staphylococcus epidermidis SK135, version 2.01: 10 reactions and 9 genes.

reaction | equation | compartment | EC | gene rule | PMID
geranylgeranyltranstransferase | 2-trans,6-trans,10-trans-geranylgeranyl diphosphate(3-) + Isopentenyl diphosphate → all-trans-Pentaprenyl diphosphate + Diphosphate | cytosol | 2.5.1.81 | HMPREF0797_RS03790 or HMPREF0797_RS03800 | -
trans-pentaprenyltranstransferase | Isopentenyl diphosphate + all-trans-Pentaprenyl diphosphate → all-trans-Hexaprenyl diphosphate + Diphosphate | cytosol | 2.5.1.90 | HMPREF0797_RS03790 or HMPREF0797_RS03800 | -
trans-hexaprenyltranstransferase | all-trans-Hexaprenyl diphosphate + Isopentenyl diphosphate → all-trans-Heptaprenyl diphosphate + Diphosphate | cytosol | 2.5.1.30 | HMPREF0797_RS03800 and HMPREF0797_RS03790 | -
all-trans-Heptaprenyltransferase | all-trans-Heptaprenyl diphosphate + Isopentenyl diphosphate → all-trans-Octaprenyl diphosphate + Diphosphate | cytosol | 2.5.1.90 | - | -
dimethylallyl-diphosphate:leachianone-G 2-dimethylallyltransferase | Dimethylallyl diphosphate + Leachianone G ⇌ Diphosphate + Sophoraflavanone G | cytosol | - | HMPREF0797_RS02995 | -
2-C-methyl-D-erythritol 4-phosphate cytidylyltransferase | 2-C-methyl-D-erythritol 4-phosphate + CTP + H+ → 4-(cytidine 5-diphospho)-2-C-methyl-D-erythritol + Diphosphate | cytosol | 2.7.7.60 | EQW00_RS11040 [WP_001832311.1] or HMPREF0797_RS09115 | -
4-(cytidine 5-diphospho)-2-C-methyl-D-erythritol kinase | 4-(cytidine 5-diphospho)-2-C-methyl-D-erythritol + ATP → 2-phospho-4-(cytidine 5-diphospho)-2-C-methyl-D-erythritol + ADP + H+ | cytosol | 2.7.1.148 | HMPREF0797_RS07105 | -
dimethylallyl-diphosphate:naringenin 8-dimethylallyltransferase | Dimethylallyl diphosphate + Naringenin ⇌ Flavaprenin + Diphosphate | cytosol | - | HMPREF0797_RS01335 | -
S-prenyl-L-cysteine:oxygen oxidoreductase | H2O + O2 + Prenyl-L-cysteine → L-cysteine + Hydrogen peroxide + Prenal | cytosol | - | msrA [WP_001831153.1] or WP_002439749.1 | -
prenyl transferase | Farnesyl diphosphate + 4 Isopentenyl diphosphate → all-trans-Heptaprenyl diphosphate + 4 Diphosphate | cytosol | 2.5.1.30 | - | -

Genes: HMPREF0797_RS07105, HMPREF0797_RS03790, HMPREF0797_RS03800, HMPREF0797_RS02995, EQW00_RS11040, HMPREF0797_RS09115, HMPREF0797_RS01335, msrA, WP_002439749.1

Subsystem: Terpenoid backbone biosynthesis